One subsystem of PlantCoreMetabolism v2.0.0 (ljs1002/A-role-for-fermentation-in-aerobic-conditions-as-revealed-by-computational-analysis), a genome-scale metabolic model of an organism or community that the file does not name: 6 reactions.

1. ORNITHINE-GLU-AMINOTRANSFERASE-RXN:Ornithine--oxo-acid aminotransferase, EC 2.6.1.13
   L-ORNITHINE + 2-KETOGLUTARATE <-> L-Glutamate + L GLUTAMATE GAMMA SEMIALDEHYDE  (mitochondrion)

2. SPONTPRO-RXN:NIL
   L GLUTAMATE GAMMA SEMIALDEHYDE <-> H+ + H2O + L-DELTA-PYRROLINE_5-CARBOXYLATE  (mitochondrion)

3. ORNCARBAMTRANSFER-RXN:Ornithine carbamoyltransferase, EC 2.1.3.3
   L-ORNITHINE + CARBAMOYL-P <-> H+ + L-CITRULLINE + Pi  (plastid)

4. SPONTPRO-RXN:NIL
   L-GLUTAMATE-GAMMA-SEMIALDEHYDE_c <-> L-DELTA1-PYRROLINE-5-CARBOXYLATE_c + H2O  (cytoplasm)

5. PYRROLINECARBREDUCT-RXN:Pyrroline-5-carboxylate reductase, EC 1.5.1.2
   NADH + H+ + L-DELTA1-PYRROLINE-5-CARBOXYLATE_c -> L-Proline + NAD  (cytoplasm)

6. PYRROLINECARBREDUCT-RXN:Pyrroline-5-carboxylate reductase, EC 1.5.1.2
   NADPH + H+ + L-DELTA1-PYRROLINE-5-CARBOXYLATE_c -> L-Proline + NADP  (cytoplasm)

Subsystem: prolinebiosynthesisII(fromarginine)